One subsystem of ph1_transposed_filled_constrained (YahyaFarooqi/AntiGEM), a genome-scale metabolic model of Bacillus subtilis subsp. subtilis str. 168: 10 reactions and 15 genes.
The model file names no subsystems; reactions are grouped by the subsystem or pathway that their identifiers have in BiGG, VMH, KEGG or MetaCyc, so a group may be only a fragment of its pathway.

reaction | equation | compartment | EC | gene rule | PMID
3  AMP transport inout via proton symport | 3 AMP [extracellular space] + H+ [extracellular space] → 3 AMP [cytosol] + H+ [cytosol] | several | - | - | - Closed in the default model.
L phenylalanine reversible transport via proton symport | H+ [extracellular space] + L-Phenylalanine [extracellular space] → H+ [cytosol] + L-Phenylalanine [cytosol] | several | - | - | - Closed in the default model.
Citrate transport in via Mg complex | Citrate [extracellular space] + H+ [extracellular space] + Magnesium [extracellular space] → Citrate [cytosol] + H+ [cytosol] + Magnesium [cytosol] | several | - | citM [BSU07610] | -
Citrate transport in via Ca complex | Calcium [extracellular space] + Citrate [extracellular space] + H+ [extracellular space] → Calcium [cytosol] + Citrate [cytosol] + H+ [cytosol] | several | - | citM [BSU07610] or citH [BSU39060] | -
Ferric iron uptake, plasma membrane | Iron (Fe3+) [extracellular space] → Iron (Fe3+) [cytosol] | several | - | efeU [BSU38280] and efeM [BSU38270] and efeB [BSU38260] | -
L glutamate transport via proton symport  reversible | L-Glutamate [extracellular space] + H+ [extracellular space] → L-Glutamate [cytosol] + H+ [cytosol] | several | - | gltT [BSU10220] or gltP [BSU02340] | -
Potassium transport via uniport (facilitated diffusion) | Potassium [extracellular space] → Potassium [cytosol] | several | - | kbfO [BSU31322] | -
Sulfate transport in via proton symport | H+ [extracellular space] + Sulfate [extracellular space] → H+ [cytosol] + Sulfate [cytosol] | several | - | ybaR [BSU01580] or cysP [BSU15580] or yvdB [BSU34660] | -
L tryptophan reversible transport via proton symport | H+ [extracellular space] + L-Tryptophan [extracellular space] → H+ [cytosol] + L-Tryptophan [cytosol] | several | - | trpP [BSU10010] | -
D-glucose transport via PEP:Pyr PTS | D-Glucose [extracellular space] + Phosphoenolpyruvate [cytosol] → D-Glucose 6-phosphate [cytosol] + Pyruvate [cytosol] | several | - | ptsG [BSU13890] and ptsH [BSU13900] and ptsI [BSU13910] | -

Genes: citM, citH, efeU, efeM, efeB, gltT, gltP, kbfO, ybaR, cysP, yvdB, trpP, ptsG, ptsH, ptsI

Subsystem: Transport